Pantothenate and CoA biosynthesis in Pseudomonas putida KT2440
Subsystem of KBase model GCF_000007565.2, a genome-scale metabolic model of Pseudomonas putida KT2440. It holds 12 reactions and 12 genes.
The model file names no subsystems; reactions are grouped by the subsystem or pathway that their identifiers have in BiGG, VMH, KEGG or MetaCyc, so a group may be only a fragment of its pathway.

1. ATP:pantothenate 4'-phosphotransferase (rxn12510_c0), EC 2.7.1.33
   ATP + PAN <=> ADP + H+ + 4-phosphopantothenate  (cytosol)
   Genes: PP_0438

2. (R)-4'-Phosphopantothenate:L-cysteine ligase (rxn09177_c0), EC 6.3.2.5
   CTP + L-Cysteine + 4-phosphopantothenate => PPi + CMP + 2 H+ + (R)-4'-Phosphopantothenoyl-L-cysteine  (cytosol)
   Genes: PP_5285

3. N-[(R)-4'-Phosphopantothenoyl]-L-cysteine carboxy-lyase (rxn02341_c0), EC 4.1.1.36
   H+ + (R)-4'-Phosphopantothenoyl-L-cysteine => CO2 + Phosphopantetheine  (cytosol)
   Genes: PP_5285

4. ATP:pantetheine-4'-phosphate adenylyltransferase (rxn02175_c0), EC 2.7.7.3
   ATP + Phosphopantetheine <=> PPi + Dephospho-CoA  (cytosol)
   Genes: PP_5123

5. ATP:dephospho-CoA 3'-phosphotransferase (rxn00100_c0), EC 2.7.1.24
   ATP + Dephospho-CoA => ADP + CoA + H+  (cytosol)
   Genes: PP_0631

6. (R)-4'-Phosphopantothenate:L-cysteine ligase (rxn12512_c0), EC 6.3.2.5, 6.3.2.51
   ATP + L-Cysteine + 4-phosphopantothenate => PPi + AMP + 2 H+ + (R)-4'-Phosphopantothenoyl-L-cysteine  (cytosol)
   Genes: PP_5285

7. (R)-Pantoate:NADP+ 2-oxidoreductase (rxn01790_c0), EC 1.1.1.169
   NADP + Pantoate <=> NADPH + H+ + 2-Dehydropantoate  (cytosol)
   Genes: PP_4678 or (PP_1351 and PP_2325 and PP_2998)

8. 5,10-Methylenetetrahydrofolate:3-methyl-2-oxobutanoate hydroxymethyltransferase (rxn00912_c0), EC 2.1.2.11
   H2O + 3-Methyl-2-oxobutanoate + 5-10-Methylenetetrahydrofolate <=> Tetrahydrofolate + 2-Dehydropantoate  (cytosol)
   Genes: PP_4699

9. 2,3-Dihydroxy-3-methylbutanoate:NADP+ oxidoreductase (isomerizing) (rxn02186_c0), EC 1.1.1.86
   NADPH + H+ + ALCTT <=> NADP + 2,3-Dihydroxy-isovalerate  (cytosol)
   Genes: PP_4678

10. 2,3-Dihydroxy-3-methylbutanoate hydro-lyase (rxn00898_c0), EC 4.2.1.9
   2,3-Dihydroxy-isovalerate => H2O + 3-Methyl-2-oxobutanoate  (cytosol)
   Genes: PP_5128

11. [Acyl-carrier-protein] 4'-pantetheine-phosphohydrolase (rxn06022_c0), EC 3.1.4.14
   H2O + ACP => 2 H+ + Phosphopantetheine + apo-ACP  (cytosol)
   Genes: PP_0922

12. CoA:apo-[acyl-carrier-protein] pantetheinephosphotransferase (rxn06023_c0), EC 2.7.8.-, 2.7.8.7
   CoA + apo-ACP <=> Adenosine 3-5-bisphosphate + ACP  (cytosol)
   Genes: PP_1183

Genes: PP_5285, PP_5128, PP_0631, PP_5123, PP_0922, PP_1183, PP_0438, PP_4678, PP_1351, PP_2325, PP_2998, PP_4699